One subsystem of 359787.11 (emmamglass/PATHGENN), a genome-scale metabolic model of Staphylococcus aureus subsp. aureus JH1: 14 reactions and 17 genes.
The model file names no subsystems; reactions are grouped by the subsystem or pathway that their identifiers have in BiGG, VMH, KEGG or MetaCyc, so a group may be only a fragment of its pathway.
Identifiers like sau:SA0865 are KEGG genes, often of other species, which seem to stand in for this genome's matching genes.

reaction | equation | compartment | EC | gene rule | PMID
Rxnbwi-19.X | ATP + NAD ⇌ NADP + ADP + H+ | cytosol | 2.7.1.23 | sau:SA0865 | -
Quinolinate Synthase | Iminoaspartate + Glycerone-phosphate → Quinolinate + 2 H2O + Phosphate + H+ | cytosol | 2.5.1.72 | saga:M5M_19155 | -
N-ribosylnicotinamide ribohydrolase | N-Ribosylnicotinamide + H2O → Nicotinamide + beta-D-Ribofuranose + H+ | cytosol | 3.2.2.-, 3.2.2.1 | sje:AAV35_000745 or sau:SA2078 | -
N-Ribosylnicotinamide:orthophosphate ribosyltransferase | Phosphate + N-Ribosylnicotinamide ⇌ H+ + Nicotinamide + Ribose 1-phosphate | cytosol | 2.4.2.1 | sau:SA1940 or sau:SA0131 | -
Nicotinamidase | H2O + Nicotinamide ⇌ NH3 + Niacin | cytosol | 3.5.1.19, 3.5.1.4 | tep:TepRe1_1603 | -
Nicotinate Phosphoribosyltransferase | PPi + Nicotinate ribonucleotide ⇌ PRPP + Niacin | cytosol | 2.4.2.11 | aaxa:NCTC10138_01451 or sad:SAAV_1980 | -
Nicotinate D-ribonucleoside:orthophosphate ribosyltransferase | Nicotinate D-ribonucleoside + Phosphate ⇌ H+ + Niacin + Ribose 1-phosphate | cytosol | 2.4.2.1 | sau:SA1940 or sau:SA0131 | -
Nicotinamide ribonucleotide phosphohydrolase | Nicotinamide ribonucleotide + H2O ⇌ Phosphate + N-Ribosylnicotinamide | cytosol | 3.1.3.5 | sdp:NCTC12225_02140 or pgin:FRZ67_10295 | -
ATP:N-ribosylnicotinamide 5'-phosphotransferase | ATP + N-Ribosylnicotinamide ⇌ ADP + H+ + Nicotinamide ribonucleotide | cytosol | 2.7.1.22 | smf:Smon_0517 | -
Nicotinamide-D-ribonucleotide amidohydrolase | H2O + Nicotinamide ribonucleotide ⇌ NH3 + Nicotinate ribonucleotide | cytosol | 3.5.1.42 | saut:SAI1T1_2009230 | -
Nicotinate D-ribonucleotide phosphohydrolase | H2O + Nicotinate ribonucleotide → Nicotinate D-ribonucleoside + Phosphate | cytosol | 3.1.3.5 | sdp:NCTC12225_02140 or pgin:FRZ67_10295 | -
Atp:Nicotinamide-Nucleotide Adenylyltransferase, Nucleus | ATP + Nicotinate ribonucleotide → Deamido-NAD + PPi | cytosol | 2.7.7.1, 2.7.7.18 | mul:MUL_3692 or sau:SA1422 or smf:Smon_0517 or clt:CM240_1495 | -
Nad(+) Synthetase | ATP + NH3 + Deamido-NAD → NAD + PPi + AMP + 2 H+ | cytosol | 6.3.1.5, 6.3.5.1 | sau:SA1728 | -
Atp:Nicotinamide-Nucleotide Adenylyltransferase, Nucleus | ATP + Nicotinamide ribonucleotide ⇌ NAD + PPi | cytosol | 2.7.7.1, 2.7.7.18 | mul:MUL_3692 or sau:SA1422 or smf:Smon_0517 or clt:CM240_1495 | -

Genes: sje:AAV35_000745, sau:SA2078, aaxa:NCTC10138_01451, sad:SAAV_1980, sau:SA0865, sdp:NCTC12225_02140, pgin:FRZ67_10295, saut:SAI1T1_2009230, mul:MUL_3692, sau:SA1422, smf:Smon_0517, clt:CM240_1495, saga:M5M_19155, sau:SA1728, sau:SA1940, sau:SA0131, tep:TepRe1_1603

Subsystem: Nicotinate and nicotinamide metabolism